NAD salvage pathway V (PNC V cycle) in Nostoc punctiforme
Subsystem of Nostoc-punctiforme (paromita98/RECONSTRUCTION-OF-GENOME-SCALE-METABOLIC-MODEL), a genome-scale metabolic model of Nostoc punctiforme. It holds 7 reactions and 3 genes.

- ATP + Nicotinamide ribonucleotide ⇌ PPi + NAD in the cytosol. ATP:nicotinamide-nucleotide adenylyltransferase (EC 2.7.7.18), no gene assigned.
- H2O + Nicotinamide → NH3 + Niacin in the cytosol. Nicotinamide amidohydrolase (EC 3.5.1.19), encoded by NC_010628_1_1588152_1586698.
- PRPP + Niacin → PPi + Nicotinate ribonucleotide in the cytosol. Nicotinate D-ribonucleotide:diphosphate phosphoribosyltransferase (EC 6.3.4.21, 2.4.2.11), encoded by NC_010628_1_7063286_7064545.
- ATP + Nicotinate ribonucleotide ⇌ PPi + Deamido-NAD in the cytosol. ATP:nicotinamide-nucleotide adenylyltransferase (EC 2.7.7.18), no gene assigned.
- NH3 + ATP + Deamido-NAD → PPi + 2 H+ + NAD + AMP in the cytosol. deamido-NAD+:ammonia ligase (AMP-forming) (EC 6.3.5.1), encoded by NC_010628_1_7066111_7067766.
- H2O + ATP + L-Glutamine + Deamido-NAD → PPi + 2 H+ + NAD + L-Glutamate + AMP in the cytosol. Deamido-NAD+:L-glutamine amido-ligase (AMP-forming) (EC 6.3.5.1), encoded by NC_010628_1_7066111_7067766.
- H2O + ATP + PRPP + Niacin → PPi + Phosphate + H+ + ADP + Nicotinate ribonucleotide in the cytosol. nicotinic acid mononucleotide pyrophosphorylase (EC 6.3.4.21, 2.4.2.11), encoded by NC_010628_1_7063286_7064545.